iRHx_sap_KO_pdh.smbl (St659/SodalisFBAEvolution): Transport, Outer Membrane Porin (part 1 of 2)
Organism: an organism or community that the file does not name
258 reactions.
The model file names no subsystems; reactions are grouped by the subsystem or pathway that their identifiers have in BiGG, VMH, KEGG or MetaCyc, so a group may be only a fragment of its pathway.

reaction | equation | compartment | EC | gene rule | PMID
12PPDRtex: (R)-Propane-1,2-diol transport via diffusion (extracellular to periplasm) | (R)-Propane-1,2-diol [extracellular space] <-> (R)-Propane-1,2-diol [periplasm] | several | - | - | -
12PPDStex: (S)-Propane-1,2-diol transport via diffusion (extracellular to periplasm) | (S)-Propane-1,2-diol [extracellular space] <-> (S)-Propane-1,2-diol [periplasm] | several | - | - | -
23CAMPtex: 23cAMP transport via diffusion (extracellular to periplasm) | 2',3'-Cyclic AMP [extracellular space] <-> 2',3'-Cyclic AMP [periplasm] | several | - | - | -
23CCMPtex: 23cCMP transport via diffusion (extracellular to periplasm) | 2',3'-Cyclic CMP [extracellular space] <-> 2',3'-Cyclic CMP [periplasm] | several | - | - | -
23CGMPtex: 23cGMP transport via diffusion (extracellular to periplasm) | 2',3'-Cyclic GMP [extracellular space] <-> 2',3'-Cyclic GMP [periplasm] | several | - | - | -
23CUMPtex: 23cUMP transport via diffusion (extracellular to periplasm) | 2',3'-Cyclic UMP [extracellular space] <-> 2',3'-Cyclic UMP [periplasm] | several | - | - | -
23DAPPAtex: 2,3-diaminopropionate transport via diffusion | 2,3-diaminopropionate [extracellular space] <-> 2,3-diaminopropionate [periplasm] | several | - | - | -
26DAHtex: Meso-2,6-Diaminoheptanedioate transport via diffusion (extracellular to periplasm) | Meso-2,6-Diaminoheptanedioate [extracellular space] <-> Meso-2,6-Diaminoheptanedioate [periplasm] | several | - | - | -
34dhpactex: Dihydroxyphenylacetaldehyde transport via diffusion (extracellular to periplasm) | 3,4-Dihydroxyphenylacetaldehyde [extracellular space] <-> 3,4-Dihydroxyphenylacetaldehyde [periplasm] | several | - | - | -
3AMPtex: 3AMP transport via diffusion (extracellular to periplasm) | 3 AMP C10H12N5O7P [extracellular space] <-> 3 AMP C10H12N5O7P [periplasm] | several | - | - | -
3CMPtex: 3CMP transport via diffusion (extracellular to periplasm) | 3 CMP C9H12N3O8P [extracellular space] <-> 3 CMP C9H12N3O8P [periplasm] | several | - | - | -
3GMPtex: 3GMP transport via diffusion (extracellular to periplasm) | Guanosine 3 phosphate C10H12N5O8P [extracellular space] <-> Guanosine 3 phosphate C10H12N5O8P [periplasm] | several | - | - | -
3HPPtex: 3-hydroxypropionate transport via diffusion (extracellular to periplasm) | 3-Hydroxypropanoate [extracellular space] <-> 3-Hydroxypropanoate [periplasm] | several | - | - | -
3PEPTtex: LalaDgluMdap (tripeptide) transport via diffusion (extracellular to periplasm) | L-alanine-D-glutamate-meso-2,6-diaminoheptanedioate [extracellular space] <-> L-alanine-D-glutamate-meso-2,6-diaminoheptanedioate [periplasm] | several | - | - | -
3UMPtex: 3UMP transport via diffusion (extracellular to periplasm) | 3 UMP C9H11N2O9P [extracellular space] <-> 3 UMP C9H11N2O9P [periplasm] | several | - | - | -
4HOXPACDtex: 4-hydroxyphenylacetaldehyde transport via diffusion (extracellular to periplasm) | 4-Hydroxyphenylacetaldehyde [extracellular space] <-> 4-Hydroxyphenylacetaldehyde [periplasm] | several | - | - | -
4PEPTtex: LalaDgluMdapDala (pentapeptide) transport via diffusion (extracellular to periplasm) | L-alanine-D-glutamate-meso-2,6-diaminoheptanedioate-D-alanine [extracellular space] <-> L-alanine-D-glutamate-meso-2,6-diaminoheptanedioate-D-alanine [periplasm] | several | - | - | -
5DGLCNtex: 5-Dehydro-D-gluconate transport via diffusion (extracellular to periplasm) | 5-Dehydro-D-gluconate [extracellular space] <-> 5-Dehydro-D-gluconate [periplasm] | several | - | - | -
5MTRtex: 5-Methylthio-D-ribose transport via proton diffusion (extracellular to periplasm) | 5-Methylthio-D-ribose [extracellular space] <-> 5-Methylthio-D-ribose [periplasm] | several | - | - | -
ABUTtex: 4-aminobutyrate transport via diffusion (extracellular to periplasm) | 4-Aminobutanoate [extracellular space] <-> 4-Aminobutanoate [periplasm] | several | - | - | -
ACACtex: Acetoacetate transport via diffusion (extracellular to periplasm) | Acetoacetate [extracellular space] <-> Acetoacetate [periplasm] | several | - | - | -
ACALDtex: Acetaldehyde transport via diffusion (extracellular to periplasm) | Acetaldehyde [extracellular space] <-> Acetaldehyde [periplasm] | several | - | - | -
ACGAL1Ptex: N-acetyl-D-galactosamine 1-phosphate transport via diffusion (extracellular to periplasm) | N-Acetyl-D-galactosamine 1-phosphate [extracellular space] <-> N-Acetyl-D-galactosamine 1-phosphate [periplasm] | several | - | - | -
ACGALtex: N-acetyl-D-galactosamine transport via diffusion (extracellular to periplasm) | N-Acetyl-D-galactosamine [extracellular space] <-> N-Acetyl-D-galactosamine [periplasm] | several | - | - | -
ACGAM1Ptex: N-acetyl-D-glucosamine 1-phosphate transport via diffusion (extracellular to periplasm) | N-Acetyl-D-glucosamine 1-phosphate [extracellular space] <-> N-Acetyl-D-glucosamine 1-phosphate [periplasm] | several | - | - | -
ACGAtex: N-Acetyl-D-glucosamine transport via diffusion (extracellular to periplasm) | N-Acetyl-D-glucosamine [extracellular space] <-> N-Acetyl-D-glucosamine [periplasm] | several | - | - | -
ACMANAtex: N-acetyl-D-mannosamine transport via diffusion (extracellular to periplasm) | N-Acetyl-D-mannosamine [extracellular space] <-> N-Acetyl-D-mannosamine [periplasm] | several | - | - | -
ACMUMtex: N-acetylmuramate transport via diffusion (extracellular to periplasm) | N-Acetylmuramate [extracellular space] -> N-Acetylmuramate [periplasm] | several | - | - | -
ACSERtex: O-Acetyl-L-serine transport via diffusion (extracellular to periplasm) | O-Acetyl-L-serine [extracellular space] <-> O-Acetyl-L-serine [periplasm] | several | - | - | -
ADEtex: Adenine transport via diffusion (extracellular to periplasm) | Adenine [extracellular space] <-> Adenine [periplasm] | several | - | - | -
AGMtex: Agmatine transport via diffusion (extracellular to periplasm) | Agmatine [extracellular space] <-> Agmatine [periplasm] | several | - | - | -
AKGtex: Alpha-ketoglutarate transport via diffusion (extracellular to periplasm) | 2-Oxoglutarate [extracellular space] <-> 2-Oxoglutarate [periplasm] | several | - | - | -
ALAALAtex: D-alanyl-D-alanine (DalaDala) transport via diffusion (extracellular to periplasm) | D-Alanyl-D-alanine [extracellular space] <-> D-Alanyl-D-alanine [periplasm] | several | - | - | -
ALAtex: L-alanine transport via diffusion (extracellular to periplasm) | L-Alanine [extracellular space] <-> L-Alanine [periplasm] | several | - | - | -
ALLtex: Allose transport via diffusion (extracellular to periplasm) | D-Allose [extracellular space] <-> D-Allose [periplasm] | several | - | - | -
ALLTNtex: Allantoin transport via diffusion (extracellular to periplasm) | Allantoin [extracellular space] <-> Allantoin [periplasm] | several | - | - | -
AMPtex: AMP transport via diffusion (extracellular to periplasm) | AMP C10H12N5O7P [extracellular space] <-> AMP C10H12N5O7P [periplasm] | several | - | - | -
ANHGMtex: GlcNAc-anhMurNAc transport via diffusion (extracellular to periplasm) | N-Acetyl-D-glucosamine(anhydrous)N-Acetylmuramic acid [extracellular space] <-> N-Acetyl-D-glucosamine(anhydrous)N-Acetylmuramic acid [periplasm] | several | - | - | -
ARBtex: L-arabinose transport via diffusion (extracellular to periplasm) | L-Arabinose [extracellular space] <-> L-Arabinose [periplasm] | several | - | - | -
ARBTtex: Arbutin transport via diffusion (extracellular to periplasm) | Arbutin C12H16O7 [extracellular space] -> Arbutin C12H16O7 [periplasm] | several | - | - | -
ARGtex: L-arginine transport via diffusion (extracellular to periplasm) | L-Arginine [extracellular space] <-> L-Arginine [periplasm] | several | - | - | -
ASCBtex: L-ascorbate transport via diffusion (extracellular to periplasm) | L-Ascorbate [extracellular space] <-> L-Ascorbate [periplasm] | several | - | - | -
ASNtex: L-asparagine transport via diffusion (extracellular to periplasm) | L-Asparagine [extracellular space] <-> L-Asparagine [periplasm] | several | - | - | -
ASO3tex: Arsenite transport via diffusion (extracellular to periplasm) | Arsenite [extracellular space] <-> Arsenite [periplasm] | several | - | - | -
ASPtex: L-aspartate transport via diffusion (extracellular to periplasm) | L-Aspartate [extracellular space] <-> L-Aspartate [periplasm] | several | - | - | -
BALAtex: Beta-alanine transport via diffusion (extracellular to periplasm) | Beta-Alanine [extracellular space] <-> Beta-Alanine [periplasm] | several | - | - | -
BTNtex: Biotin transport via diffusion (extracellular to periplasm) | Biotin [extracellular space] <-> Biotin [periplasm] | several | - | - | -
BUTSO3tex: Butanesulfonate transport via diffusion (extracellular to periplasm) | Butanesulfonate [extracellular space] <-> Butanesulfonate [periplasm] | several | - | - | -
BUTtex: Butyrate transport via diffusion (extracellular to periplasm) | Butyrate (n-C4:0) [extracellular space] <-> Butyrate (n-C4:0) [periplasm] | several | - | - | -
CA2tex: Calcium (Ca+2) transport via diffusion (extracellular to periplasm) | Calcium [extracellular space] <-> Calcium [periplasm] | several | 3.6.3.8 | - | -
CD2tex: Cadmium (Cd+2) transport via diffusion (extracellular to periplasm) | Cadmium [extracellular space] <-> Cadmium [periplasm] | several | - | - | -
CGLYtex: L-Cysteinylglycine transport via diffusion (extracellular to periplasm) | Cys Gly C5H10N2O3S [extracellular space] <-> Cys Gly C5H10N2O3S [periplasm] | several | - | - | -
CHLtex: Choline transport via diffusion (extracellular to periplasm) | Choline C5H14NO [extracellular space] <-> Choline C5H14NO [periplasm] | several | - | - | -
CHTBStex: Chitobiose transport via diffusion (extracellular to periplasm) | N,N'-diacetylchitobiose [extracellular space] <-> N,N'-diacetylchitobiose [periplasm] | several | - | - | -
CMPtex: CMP transport via diffusion (extracellular to periplasm) | CMP C9H12N3O8P [extracellular space] <-> CMP C9H12N3O8P [periplasm] | several | - | - | -
CO2tex: CO2 transport via diffusion (extracellular to periplasm) | CO2 [extracellular space] <-> CO2 [periplasm] | several | - | - | -
COBALT2tex: Cobalt (Co+2) transport via diffusion (extracellular to periplasm) | Co2+ [extracellular space] <-> Co2+ [periplasm] | several | - | - | -
CRNDtex: D-carnitine transport via diffusion (extracellular to periplasm) | D-Carnitine [extracellular space] <-> D-Carnitine [periplasm] | several | - | - | -
CRNtex: L-carnitine transport via diffusion (extracellular to periplasm) | L-Carnitine [extracellular space] <-> L-Carnitine [periplasm] | several | - | - | -
CSNtex: Cytosine transport via diffusion (extracellular to periplasm) | Cytosine [extracellular space] <-> Cytosine [periplasm] | several | - | - | -
CU2tex: Copper (Cu+2) transport via diffusion (extracellular to periplasm) | Copper [extracellular space] <-> Copper [periplasm] | several | - | - | -
CYANtex: Cyanide transport via diffusion (extracellular to periplasm) | Hydrogen cyanide [extracellular space] <-> Hydrogen cyanide [periplasm] | several | - | - | -
CYNTtex: Cyanate transport via diffusion (extracellular to periplasm) | Cyanate [extracellular space] <-> Cyanate [periplasm] | several | - | - | -
CYSDtex: D-cysteine transport via diffusion (extracellular to periplasm) | D-Cysteine [extracellular space] <-> D-Cysteine [periplasm] | several | - | - | -
CYStex: L-cysteine transport via diffusion (extracellular to periplasm) | L-Cysteine [extracellular space] <-> L-Cysteine [periplasm] | several | - | - | -
CYTDtex: Cytidine transport via diffusion (extracellular to periplasm) | Cytidine [extracellular space] <-> Cytidine [periplasm] | several | - | - | -
D_LACtex: D-lactate transport via diffusion (extracellular to periplasm) | D-Lactate [extracellular space] <-> D-Lactate [periplasm] | several | - | - | -
DALAtex: D-Alanine transport via diffusion (extracellular to periplasm) | D-Alanine [extracellular space] <-> D-Alanine [periplasm] | several | - | - | -
DAMPtex: DAMP transport via diffusion (extracellular to periplasm) | DAMP C10H12N5O6P [extracellular space] <-> DAMP C10H12N5O6P [periplasm] | several | - | - | -
DAPtex: 1,5-Diaminopentane transport via diffusion (extracellular to periplasm) | 1,5-Diaminopentane [extracellular space] <-> 1,5-Diaminopentane [periplasm] | several | - | - | -
DCAtex: Decanoate transport via diffusion (extracellular to periplasm) | Decanoate (n-C10:0) [extracellular space] <-> Decanoate (n-C10:0) [periplasm] | several | - | - | -
DCMPtex: DCMP transport via diffusion (extracellular to periplasm) | DCMP C9H12N3O7P [extracellular space] <-> DCMP C9H12N3O7P [periplasm] | several | - | - | -
DDGLCNtex: 2-dehydro-3-deoxy-D-gluconate transport via diffusion (extracellular to periplasm) | 2-Dehydro-3-deoxy-D-gluconate [extracellular space] <-> 2-Dehydro-3-deoxy-D-gluconate [periplasm] | several | - | - | -
DGMPtex: DGMP transport via diffusion (extracellular to periplasm) | DGMP C10H12N5O7P [extracellular space] <-> DGMP C10H12N5O7P [periplasm] | several | - | - | -
DGSNtex: Deoxyguanosine transport via diffusion (extracellular to periplasm) | Deoxyguanosine [extracellular space] <-> Deoxyguanosine [periplasm] | several | - | - | -
DHAtex: Dihydroxyacetone transport via diffusion (extracellular to periplasm) | Dihydroxyacetone [extracellular space] <-> Dihydroxyacetone [periplasm] | several | - | - | -
DIMPtex: DIMP transport via diffusion (extracellular to periplasm) | DIMP C10H12N4O7P [extracellular space] <-> DIMP C10H12N4O7P [periplasm] | several | - | - | -
DINStex: Deoxyinosine transport via diffusion (extracellular to periplasm) | Deoxyinosine [extracellular space] <-> Deoxyinosine [periplasm] | several | - | - | -
DMSOtex: Dimethyl sulfoxide transport via diffusion (extracellular to periplasm) | Dimethyl sulfoxide [extracellular space] <-> Dimethyl sulfoxide [periplasm] | several | - | - | -
DMStex: Dimethyl sulfide transport via diffusion (extracellular to periplasm) | Dimethyl sulfide [extracellular space] <-> Dimethyl sulfide [periplasm] | several | - | - | -
DOPAtex: Dopamine transport via diffusion (extracellular to periplasm) | Dopamine [extracellular space] <-> Dopamine [periplasm] | several | - | - | -
DOXRBCNtex: Doxorubicin transport via diffusion (extracellular to periplasm) | Doxorubicin [extracellular space] <-> Doxorubicin [periplasm] | several | - | - | -
DSERtex: D-serine transport via diffusion (extracellular to periplasm) | D-Serine [extracellular space] <-> D-Serine [periplasm] | several | - | - | -
DTMPtex: DTMP transport via diffusion (extracellular to periplasm) | DTMP C10H13N2O8P [extracellular space] <-> DTMP C10H13N2O8P [periplasm] | several | - | - | -
DUMPtex: DUMP transport via diffusion (extracellular to periplasm) | DUMP C9H11N2O8P [extracellular space] <-> DUMP C9H11N2O8P [periplasm] | several | - | - | -
ETHAtex: Ethanolamine transport via diffusion (extracellular) | Ethanolamine [extracellular space] <-> Ethanolamine [periplasm] | several | - | - | -
ETHSO3tex: Ethanesulfonate transport via diffusion (extracellular to periplasm) | Ethanesulfonate [extracellular space] <-> Ethanesulfonate [periplasm] | several | - | - | -
ETOHtex: Ethanol transport via diffusion (extracellular to periplasm) | Ethanol [extracellular space] <-> Ethanol [periplasm] | several | - | - | -
F6Ptex: Fructose 6-phosphate transport via diffusion (extracellular to periplasm) | D-Fructose 6-phosphate [extracellular space] <-> D-Fructose 6-phosphate [periplasm] | several | - | - | -
FALDtex: Formaldehyde transport via diffusion (extracellular to periplasm) | Formaldehyde [extracellular space] <-> Formaldehyde [periplasm] | several | - | - | -
FE2tex: Iron (II) transport via diffusion (extracellular to periplasm) | Fe2+ [extracellular space] <-> Fe2+ [periplasm] | several | - | - | -
FE3tex: Iron (III) transport via diffusion (extracellular to periplasm) | Fe3+ [extracellular space] <-> Fe3+ [periplasm] | several | - | - | -
FORtex: Formate transport via diffusion (extracellular to periplasm) | Formate [extracellular space] <-> Formate [periplasm] | several | - | - | -
FRULYStex: Fructoselysine transporter via diffusion (extracellular) | Fructoselysine [extracellular space] <-> Fructoselysine [periplasm] | several | - | - | -
FRUtex: D-fructose transport via diffusion (extracellular to periplasm) | D-Fructose [extracellular space] <-> D-Fructose [periplasm] | several | - | - | -
FRUURtex: D-fructuronate transport via diffusion (extracellular) | D-Fructuronate [extracellular space] <-> D-Fructuronate [periplasm] | several | - | - | -
FUCtex: L-fucose transport via diffusion (extracellular to periplasm) | L-Fucose [extracellular space] <-> L-Fucose [periplasm] | several | - | - | -
FUSAtex: Fusidic acid transport via diffusion (extracellular to periplasm) | Fusidic acid [extracellular space] <-> Fusidic acid [periplasm] | several | - | - | -
G1Ptex: D-glucose 1-phosphate transport via diffusion | D-Glucose 1-phosphate [extracellular space] <-> D-Glucose 1-phosphate [periplasm] | several | - | - | -
G3PCtex: Glycero-3-phosphocholine transport via diffusion (extracellular to periplasm) | Sn-Glycero-3-phosphocholine [extracellular space] <-> Sn-Glycero-3-phosphocholine [periplasm] | several | - | - | -
G3PEtex: Glycero-3-phosphoethanolamine transport via diffusion (extracellular to periplasm) | Sn-Glycero-3-phosphoethanolamine [extracellular space] <-> Sn-Glycero-3-phosphoethanolamine [periplasm] | several | - | - | -
G3PGtex: Glycerophoglycerol transport via diffusion (extracellular to periplasm) | Glycerophosphoglycerol [extracellular space] <-> Glycerophosphoglycerol [periplasm] | several | - | - | -
G3PItex: Glycero-3-phospho-1-inositol transport via diffusion (extracellular to periplasm) | Sn-Glycero-3-phospho-1-inositol [extracellular space] <-> Sn-Glycero-3-phospho-1-inositol [periplasm] | several | - | - | -
G3PStex: Glycerophosphserine transport via diffusion (extracellular to periplasm) | Glycerophosphoserine [extracellular space] <-> Glycerophosphoserine [periplasm] | several | - | - | -
G6Ptex: Glucose 6-phosphate transport via diffusion (extracellular to periplasm) | D-Glucose 6-phosphate [extracellular space] <-> D-Glucose 6-phosphate [periplasm] | several | - | - | -
GAL1Ptex: D-galactose 1-phosphate transport via diffusion (extracellular to periplasm) | Alpha-D-Galactose 1-phosphate [extracellular space] <-> Alpha-D-Galactose 1-phosphate [periplasm] | several | - | - | -
GALBDtex: Beta D-galactose transport via diffusion (extracellular to periplasm) | Beta D-Galactose [extracellular space] <-> Beta D-Galactose [periplasm] | several | - | - | -
GALCTNLtex: L-galactonate transport via diffusion (extracellular to periplasm) | L-Galactonate [extracellular space] <-> L-Galactonate [periplasm] | several | - | - | -
GALCTNtex: D-galactonate transport via diffusion (extracellular to periplasm) | D-Galactonate [extracellular space] <-> D-Galactonate [periplasm] | several | - | - | -
GALCTtex: D-galactarte transport via diffusion (extracellular to periplasm) | D-Galactarate [extracellular space] <-> D-Galactarate [periplasm] | several | - | - | -
GALtex: D-galactose transport via diffusion (extracellular to periplasm) | D-Galactose [extracellular space] <-> D-Galactose [periplasm] | several | - | - | -
GALTtex: Galactitol transport via diffusion (extracellular to periplasm) | Galactitol [extracellular space] <-> Galactitol [periplasm] | several | - | - | -
GALURtex: D-galacturonate transport via diffusion (extracellular to periplasm) | D-Galacturonate [extracellular space] <-> D-Galacturonate [periplasm] | several | - | - | -
GAMAN6Ptex: D-glucosamine 6-phosphate transport via diffusion (extracellular to periplasm) | D-Glucosamine 6-phosphate [extracellular space] <-> D-Glucosamine 6-phosphate [periplasm] | several | - | - | -
GAMtex: D-glucosamine transport via diffusion (extracellular to periplasm) | D-Glucosamine [extracellular space] <-> D-Glucosamine [periplasm] | several | - | - | -
GBBTNtex: Gamma-butyrobetaine transport via diffusion (extracellular to periplasm) | Gamma-butyrobetaine [extracellular space] <-> Gamma-butyrobetaine [periplasm] | several | - | - | -
GDPtex: GDP transport via diffusion (extracellular to periplasm) | GDP C10H12N5O11P2 [extracellular space] <-> GDP C10H12N5O11P2 [periplasm] | several | - | - | -
GLCNtex: D-gluconate transport via diffusion (extracellular to periplasm) | D-Gluconate [extracellular space] <-> D-Gluconate [periplasm] | several | - | - | -
GLCRtex: D-glucarate transport via diffusion (extracellular to periplasm) | D-Glucarate [extracellular space] <-> D-Glucarate [periplasm] | several | - | - | -
GLCtex: Glucose transport via diffusion (extracellular to periplasm) | D-Glucose [extracellular space] <-> D-Glucose [periplasm] | several | - | - | -
GLCUR1Ptex: D-glucuronate 1-phosphate transport via diffusion (extracellular to periplasm) | D-Glucuronate 1-phosphate [extracellular space] <-> D-Glucuronate 1-phosphate [periplasm] | several | - | - | -
GLCURtex: D-glucuronat transport via diffusion (extracellular to periplasm) | D-Glucuronate [extracellular space] <-> D-Glucuronate [periplasm] | several | - | - | -
GLNtex: L-glutamine transport via diffusion (extracellular to periplasm) | L-Glutamine [extracellular space] <-> L-Glutamine [periplasm] | several | - | - | -
GLUtex: L-glutamate transport via diffusion (extracellular to periplasm) | L-Glutamate [extracellular space] <-> L-Glutamate [periplasm] | several | - | - | -
GLYALDtex: Glyceraldehyde transport via diffusion (extracellular to periplasm) | D-Glyceraldehyde [extracellular space] <-> D-Glyceraldehyde [periplasm] | several | - | - | -
GLYBtex: Glycine betaine transport via diffusion (extracellular to periplasm) | Glycine betaine [extracellular space] <-> Glycine betaine [periplasm] | several | - | - | -